# Biosynthesis of secondary metabolites - Listeria monocytogenes F2365 (serotype 4b) (part 2 of 2)
KEGG pathway lmf01110
Organism: Listeria monocytogenes F2365 (serotype 4b) (Prokaryotes > Bacteria > Bacilli > Listeria)
Projected from a reference pathway through KEGG orthologs, so not all of it need apply to this organism.

[Further reactions]
Acetyl-CoA <=> Malonyl-CoA. ATP + Acetyl-CoA + HCO3- <=> ADP + Orthophosphate + Malonyl-CoA (R00742, EC 6.4.1.2). Catalysed by acetyl-CoA carboxylase, biotin carboxylase subunit: accC (LMOf2365_1374); acetyl-CoA carboxylase carboxyl transferase subunit alpha: accA (LMOf2365_1594); acetyl-CoA carboxylase carboxyl transferase subunit beta: accD (LMOf2365_1595); acetyl-CoA carboxylase biotin carboxyl carrier protein: accB (LMOf2365_1373).
Acetate <=> Acetyl-CoA. ATP + Acetate + CoA <=> AMP + Diphosphate + Acetyl-CoA (R00235, EC 6.2.1.1). Catalysed by acetyl-CoA synthetase: acsA (LMOf2365_2700).
cis-beta-D-Glucosyl-2-hydroxycinnamate <=> cis-2-Hydroxycinnamate. cis-beta-D-Glucosyl-2-hydroxycinnamate + H2O <=> cis-2-Hydroxycinnamate + D-Glucose (R04998, EC 3.2.1.21). Catalysed by beta-glucosidase: bglX-1 (LMOf2365_1753), bglX-2 (LMOf2365_2772); beta-glucosidase: LMOf2365_0388.
Malonyl-CoA <=> Dodecanoyl-[acyl-carrier protein]. Malonyl-CoA + Acetyl-CoA <=> Dodecanoyl-[acyl-carrier protein] (R11671). Catalysed by 3-oxoacyl-[acyl-carrier protein] reductase: LMOf2365_1413, fabG (LMOf2365_1835), LMOf2365_2806; enoyl-[acyl-carrier protein] reductase I: fabI (LMOf2365_0990); [acyl-carrier-protein] S-malonyltransferase: fabD.
L-Aspartate <=> Oxaloacetate. L-Aspartate + 2-Oxoglutarate <=> Oxaloacetate + L-Glutamate (R00355, EC 2.6.1.1). Catalysed by aspartate aminotransferase: LMOf2365_1926.
Phosphoenolpyruvate + Glycerone <=> Pyruvate + Glycerone phosphate (R01012, EC 2.7.1.121). Catalysed by phosphoenolpyruvate---glycerone phosphotransferase subunit DhaK: LMOf2365_0368, LMOf2365_2674.
sn-Glycerol 1-phosphate <=> Heptaprenylglyceryl phosphate. sn-Glycerol 1-phosphate + all-trans-Heptaprenyl diphosphate <=> Heptaprenylglyceryl phosphate + Diphosphate (R12699, EC 2.5.1.-). Catalysed by heptaprenylglyceryl phosphate synthase: LMOf2365_1785.
Heptaprenylglycerol <=> Diacetylheptaprenylglycerol. Heptaprenylglycerol + 2 Acetyl-CoA <=> Diacetylheptaprenylglycerol + 2 CoA (R12701, EC 2.3.1.-). Catalysed by heptaprenylglycerol acetyltransferase: LMOf2365_2453.
Pyruvate <=> Phosphoenolpyruvate. ATP + Pyruvate <=> ADP + Phosphoenolpyruvate (R00200, EC 2.7.1.40). Catalysed by pyruvate kinase: pyk (LMOf2365_1592).
Pyruvate <=> Acetyl-CoA. Pyruvate + CoA + NAD+ <=> Acetyl-CoA + CO2 + NADH + H+ (R00209, EC 1.2.1.104). Catalysed by pyruvate dehydrogenase E1 component subunit alpha: pdhA (LMOf2365_1073); pyruvate dehydrogenase E1 component subunit beta: pdhB (LMOf2365_1074); dihydrolipoyl dehydrogenase: LMOf2365_1076, LMOf2365_1388; pyruvate dehydrogenase E2 component (dihydrolipoyllysine-residue acetyltransferase): LMOf2365_1075.
Pyruvate <=> Acetyl-CoA. 2 Reduced ferredoxin + Acetyl-CoA + CO2 + 2 H+ <=> 2 Oxidized ferredoxin + Pyruvate + CoA (R01196, EC 1.2.7.1). Catalysed by pyruvate-ferredoxin/flavodoxin oxidoreductase: LMOf2365_0846.
L-Tyrosine <=> 3-(4-Hydroxyphenyl)pyruvate. L-Tyrosine + 2-Oxoglutarate <=> 3-(4-Hydroxyphenyl)pyruvate + L-Glutamate (R00734, EC 2.6.1.1, 2.6.1.9). Catalysed by aspartate aminotransferase: LMOf2365_1926; histidinol-phosphate aminotransferase: hisC.
Dimethylallyl diphosphate <=> tRNA containing 6-isopentenyladenosine. Dimethylallyl diphosphate + tRNA adenine <=> Diphosphate + tRNA containing 6-isopentenyladenosine (R01122, EC 2.5.1.75). Catalysed by tRNA dimethylallyltransferase: miaA (LMOf2365_1311).
Dimethylallyl diphosphate <=> 1-Hydroxy-2-methyl-2-butenyl 4-diphosphate. Dimethylallyl diphosphate + 2 Oxidized ferredoxin + H2O <=> 1-Hydroxy-2-methyl-2-butenyl 4-diphosphate + 2 Reduced ferredoxin + 2 H+ (R08210, EC 1.17.7.4). Catalysed by 4-hydroxy-3-methylbut-2-en-1-yl diphosphate reductase: ispH.
Menaquinone <=> Menaquinol. Menaquinone + H+ + NADH <=> Menaquinol + NAD+ (R02964, EC 1.6.5.2). Catalysed by NAD(P)H dehydrogenase (quinone): LMOf2365_1816; NAD(P)H dehydrogenase (quinone): LMOf2365_0474.
Phylloquinol <=> Phylloquinone. Phylloquinone + NADH + H+ <=> Phylloquinol + NAD+ (R03816, EC 1.6.5.2). Catalysed by NAD(P)H dehydrogenase (quinone): LMOf2365_1816; NAD(P)H dehydrogenase (quinone): LMOf2365_0474.
(S)-2-Acetolactate <=> (R)-Acetoin. (S)-2-Acetolactate <=> (R)-Acetoin + CO2 (R02948, EC 4.1.1.5). Catalysed by acetolactate decarboxylase: budA (LMOf2365_2015).
2-Oxoglutarate <=> Succinyl-CoA. 2-Oxoglutarate + CoA + NAD+ <=> Succinyl-CoA + CO2 + NADH + H+ (R08549, EC 1.2.1.105). Catalysed by dihydrolipoyl dehydrogenase: LMOf2365_1076, LMOf2365_1388.
L-Glutamate <=> 2-Oxoglutarate. 2 L-Glutamate + NADP+ <=> L-Glutamine + 2-Oxoglutarate + NADPH + H+ (R00114, EC 1.4.1.13). Catalysed by glutamate synthase (NADPH) large chain: gltB (LMOf2365_1758); glutamate synthase (NADPH) small chain: gltD (LMOf2365_1757).
L-Glutamate <=> L-Glutamyl 5-phosphate. ATP + L-Glutamate <=> ADP + L-Glutamyl 5-phosphate (R00239, EC 2.7.2.11). Catalysed by glutamate 5-kinase: proB (LMOf2365_1277).
L-Glutamate <=> N-Acetyl-L-glutamate. Acetyl-CoA + L-Glutamate <=> CoA + N-Acetyl-L-glutamate (R00259, EC 2.3.1.1). Catalysed by glutamate N-acetyltransferase / amino-acid N-acetyltransferase: argJ (LMOf2365_1612).
N-Acetyl-L-glutamate <=> N-Acetyl-L-glutamate 5-phosphate. ATP + N-Acetyl-L-glutamate <=> ADP + N-Acetyl-L-glutamate 5-phosphate (R02649, EC 2.7.2.8). Catalysed by acetylglutamate kinase: argB (LMOf2365_1611).
Uroporphyrinogen I <=> Coproporphyrinogen I. Uroporphyrinogen I <=> Coproporphyrinogen I + 4 CO2 (R04972, EC 4.1.1.37). Catalysed by uroporphyrinogen decarboxylase: hemE.
Coproporphyrinogen III <=> Coproporphyrin III. Coproporphyrinogen III + 3 Oxygen <=> Coproporphyrin III + 3 Hydrogen peroxide (R04178, EC 1.3.3.15). Catalysed by protoporphyrinogen/coproporphyrinogen III oxidase: hemG.
Heme <=> Heme O. Heme + H2O + trans,trans-Farnesyl diphosphate <=> Heme O + Diphosphate (R07411, EC 2.5.1.141). Catalysed by heme o synthase: ctaB (LMOf2365_2088).
Heme O <=> Heme A. Heme O + H2O + 2 Acceptor <=> Heme A + 2 Reduced acceptor (R07412, EC 1.17.99.9). Catalysed by heme a synthase: LMOf2365_2089.
Heme <=> 5-Oxo-delta-bilirubin. Heme + 5 Reduced acceptor + 4 Oxygen <=> 5-Oxo-delta-bilirubin + Fe2+ + Formaldehyde + 5 Acceptor + 4 H2O (R10468, EC 1.14.99.48). Catalysed by heme oxygenase (staphylobilin-producing): LMOf2365_0511.
3-Phospho-D-glycerate <=> 3-Phospho-D-glyceroyl phosphate. ATP + 3-Phospho-D-glycerate <=> ADP + 3-Phospho-D-glyceroyl phosphate (R01512, EC 2.7.2.3). Catalysed by phosphoglycerate kinase: pgk (LMOf2365_2431).
3-Phospho-D-glycerate <=> 3-Phosphonooxypyruvate. 3-Phospho-D-glycerate + NAD+ <=> 3-Phosphonooxypyruvate + NADH + H+ (R01513, EC 1.1.1.95). Catalysed by D-3-phosphoglycerate dehydrogenase / 2-oxoglutarate reductase: LMOf2365_2815.
L-Serine <=> Pyruvate. L-Serine <=> Pyruvate + Ammonia (R00220, EC 4.3.1.17, 4.3.1.19). Catalysed by L-serine dehydratase: sdhA (LMOf2365_1840), sdhB (LMOf2365_1841); threonine dehydratase: ilvA (LMOf2365_2014).
O-Phospho-L-serine <=> 3-Phosphonooxypyruvate. O-Phospho-L-serine + 2-Oxoglutarate <=> 3-Phosphonooxypyruvate + L-Glutamate (R04173, EC 2.6.1.52). Catalysed by phosphoserine aminotransferase: serC (LMOf2365_2816).
L-Cystathionine <=> L-Homocysteine. L-Cystathionine + H2O <=> L-Homocysteine + Ammonia + Pyruvate (R01286, EC 4.4.1.13). Catalysed by cysteine-S-conjugate beta-lyase: LMOf2365_1703; cysteine-S-conjugate beta-lyase: LMOf2365_2341.
L-Homocysteine <=> L-Methionine. 5-Methyltetrahydrofolate + L-Homocysteine <=> Tetrahydrofolate + L-Methionine (R00946, EC 2.1.1.13). Catalysed by methionine synthase / methylenetetrahydrofolate reductase (NADH): LMOf2365_1702.
2-(2'-Methylthio)ethylmalic acid <=> 3-(2'-Methylthio)ethylmalic acid (R08620, EC 4.2.1.170). Catalysed by 3-isopropylmalate/(R)-2-methylmalate dehydratase large subunit: leuC.
2-Oxo-5-methylthiopentanoic acid <=> Homomethionine. 2-Oxo-5-methylthiopentanoic acid + L-Amino acid <=> Homomethionine + 2-Oxo acid (R08622, EC 2.6.1.-). Catalysed by branched-chain amino acid aminotransferase: ilvE.
L-Homocysteine <=> L-Methionine. 5-Methyltetrahydropteroyltri-L-glutamate + L-Homocysteine <=> Tetrahydropteroyltri-L-glutamate + L-Methionine (R04405, EC 2.1.1.14). Catalysed by 5-methyltetrahydropteroyltriglutamate--homocysteine methyltransferase: metE (LMOf2365_1705).
D-Glycerate <=> 2-Phospho-D-glycerate. D-Glycerate + ATP <=> 2-Phospho-D-glycerate + ADP (R08572, EC 2.7.1.165). Catalysed by glycerate 2-kinase: garK-1 (LMOf2365_2723), garK-2 (LMOf2365_2823).
2-Phospho-D-glycerate <=> Phosphoenolpyruvate. 2-Phospho-D-glycerate <=> Phosphoenolpyruvate + H2O (R00658, EC 4.2.1.11). Catalysed by enolase 1/2/3: eno (LMOf2365_2428).
2-Phospho-D-glycerate <=> 3-Phospho-D-glycerate (R01518, EC 5.4.2.11, 5.4.2.12). Catalysed by 2,3-bisphosphoglycerate-dependent phosphoglycerate mutase: gpm (LMOf2365_2238); 2,3-bisphosphoglycerate-independent phosphoglycerate mutase: gpmA (LMOf2365_2429).
Ammonia <=> Carbamoyl phosphate. ATP + Ammonia + HCO3- <=> ADP + Carbamoyl phosphate + H2O (R00150, EC 2.7.2.2). Catalysed by carbamate kinase: arcC (LMOf2365_0048).
Ammonia <=> L-Glutamine. L-Glutamine + H2O <=> L-Glutamate + Ammonia (R00256, EC 3.5.1.2, 6.3.5.5). Catalysed by carbamoyl-phosphate synthase large subunit: carB; carbamoyl-phosphate synthase small subunit: carA; phosphoribosylformylglycinamidine synthase subunit PurQ / glutaminase: purQ (LMOf2365_1795).
L-Proline <=> (S)-1-Pyrroline-5-carboxylate. L-Proline + NAD+ <=> (S)-1-Pyrroline-5-carboxylate + NADH + H+ (R01248, EC 1.5.1.2). Catalysed by pyrroline-5-carboxylate reductase: proC (LMOf2365_0408), LMOf2365_1406.
L-Proline <=> (S)-1-Pyrroline-5-carboxylate. L-Proline + NADP+ <=> (S)-1-Pyrroline-5-carboxylate + NADPH + H+ (R01251, EC 1.5.1.2). Catalysed by pyrroline-5-carboxylate reductase: proC, LMOf2365_1406.
ATP + Glycerol <=> ADP + sn-Glycerol 3-phosphate (R00847, EC 2.7.1.30). Catalysed by glycerol kinase: glpK-1 (LMOf2365_1055), glpK-2 (LMOf2365_1557).
Links Glycerol and Glycerone. Glycerol + NAD+ <=> Glycerone + NADH + H+ (R01034, EC 1.1.1.6). Catalysed by glycerol dehydrogenase: LMOf2365_0364.
Phosphatidate <=> CDP-diacylglycerol. CTP + Phosphatidate <=> Diphosphate + CDP-diacylglycerol (R01799, EC 2.7.7.41). Catalysed by phosphatidate cytidylyltransferase: cdsA (LMOf2365_1333).
Phosphatidate <=> 1-Acyl-sn-glycerol 3-phosphate. Phosphatidate + CoA <=> 1-Acyl-sn-glycerol 3-phosphate + Acyl-CoA (R02241, EC 2.3.1.51). Catalysed by 1-acyl-sn-glycerol-3-phosphate acyltransferase: LMOf2365_1668.
Phosphatidylcholine <=> 1,2-Diacyl-sn-glycerol. Phosphatidylcholine + H2O <=> 1,2-Diacyl-sn-glycerol + Choline phosphate (R01312, EC 3.1.4.3). Catalysed by phospholipase C: plcB (LMOf2365_0216).
1,2-Diacyl-sn-glycerol <=> Phosphatidate. ATP + 1,2-Diacyl-sn-glycerol <=> ADP + Phosphatidate (R02240, EC 2.7.1.107). Catalysed by diacylglycerol kinase (ATP): LMOf2365_1778.
Phosphatidylethanolamine <=> 1,2-Diacyl-sn-glycerol. Phosphatidylethanolamine + H2O <=> 1,2-Diacyl-sn-glycerol + Ethanolamine phosphate (R02052, EC 3.1.4.3). Catalysed by phospholipase C: plcB.
ADP <=> ATP. ATP + NDP <=> ADP + Nucleoside triphosphate (R00331, EC 2.7.4.6). Catalysed by nucleoside-diphosphate kinase: ndk (LMOf2365_1958).
L-Glutamate 5-semialdehyde <=> L-Glutamyl 5-phosphate. L-Glutamate 5-semialdehyde + Orthophosphate + NADP+ <=> L-Glutamyl 5-phosphate + NADPH + H+ (R03313, EC 1.2.1.41). Catalysed by glutamate-5-semialdehyde dehydrogenase: proA (LMOf2365_1276).
N-Acetyl-L-glutamate 5-semialdehyde <=> N-Acetyl-L-glutamate 5-phosphate. N-Acetyl-L-glutamate 5-semialdehyde + Orthophosphate + NADP+ <=> N-Acetyl-L-glutamate 5-phosphate + NADPH + H+ (R03443, EC 1.2.1.38). Catalysed by N-acetyl-gamma-glutamyl-phosphate reductase: argC (LMOf2365_1613).
sn-Glycerol 3-phosphate <=> Glycerone phosphate. sn-Glycerol 3-phosphate + NAD+ <=> Glycerone phosphate + NADH + H+ (R00842, EC 1.1.1.94). Catalysed by glycerol-3-phosphate dehydrogenase (NAD(P)+): gpsA (LMOf2365_1965).
sn-Glycerol 3-phosphate <=> Glycerone phosphate. sn-Glycerol 3-phosphate + NADP+ <=> Glycerone phosphate + NADPH + H+ (R00844, EC 1.1.1.94). Catalysed by glycerol-3-phosphate dehydrogenase (NAD(P)+): gpsA.
sn-Glycerol 3-phosphate <=> Glycerone phosphate. sn-Glycerol 3-phosphate + FAD <=> Glycerone phosphate + FADH2 (R00848, EC 1.1.5.3). Catalysed by glycerol-3-phosphate dehydrogenase: glpD (LMOf2365_1310).
sn-Glycerol 3-phosphate <=> 1-Acyl-sn-glycerol 3-phosphate. Acyl phosphate + sn-Glycerol 3-phosphate <=> 1-Acyl-sn-glycerol 3-phosphate + Orthophosphate (R12241, EC 2.3.1.275). Catalysed by acyl phosphate:glycerol-3-phosphate acyltransferase: LMOf2365_1302.
D-Ribulose 5-phosphate <=> D-Xylulose 5-phosphate (R01529, EC 5.1.3.1). Catalysed by ribulose-phosphate 3-epimerase: LMOf2365_0528, rpe-1 (LMOf2365_0534), rpe-2 (LMOf2365_1846), rpe-3 (LMOf2365_2639), LMOf2365_2641.
2-Polyprenyl-6-methoxy-1,4-benzoquinone <=> 2-Polyprenyl-3-methyl-6-methoxy-1,4-benzoquinone. 2-Polyprenyl-6-methoxy-1,4-benzoquinone + S-Adenosyl-L-methionine <=> 2-Polyprenyl-3-methyl-6-methoxy-1,4-benzoquinone + S-Adenosyl-L-homocysteine (R08774). Catalysed by demethylmenaquinone methyltransferase / 2-methoxy-6-polyprenyl-1,4-benzoquinol methylase: menG.
D-Fructose 6-phosphate <=> D-Fructose 1,6-bisphosphate. ATP + D-Fructose 6-phosphate <=> ADP + D-Fructose 1,6-bisphosphate (R00756, EC 2.7.1.11). Catalysed by 6-phosphofructokinase 1: pfk (LMOf2365_1593).
D-Fructose 1,6-bisphosphate <=> Glycerone phosphate + D-Glyceraldehyde 3-phosphate (R01068, EC 4.1.2.13). Catalysed by fructose-bisphosphate aldolase, class II: LMOf2365_0379, LMOf2365_2167, LMOf2365_2168.
D-Glyceraldehyde 3-phosphate <=> Glycerone phosphate (R01015, EC 5.3.1.1). Catalysed by triosephosphate isomerase (TIM): tpiA-1 (LMOf2365_0366), tpiA-2 (LMOf2365_2430).
D-Glyceraldehyde 3-phosphate <=> 3-Phospho-D-glyceroyl phosphate. D-Glyceraldehyde 3-phosphate + Orthophosphate + NAD+ <=> 3-Phospho-D-glyceroyl phosphate + NADH + H+ (R01061, EC 1.2.1.12). Catalysed by glyceraldehyde 3-phosphate dehydrogenase (phosphorylating): gap (LMOf2365_2432).
D-Glyceraldehyde 3-phosphate + D-Fructose 6-phosphate <=> D-Erythrose 4-phosphate + D-Xylulose 5-phosphate. D-Fructose 6-phosphate + D-Glyceraldehyde 3-phosphate <=> D-Erythrose 4-phosphate + D-Xylulose 5-phosphate (R01067, EC 2.2.1.1). Catalysed by transketolase: tkt-1 (LMOf2365_0362), LMOf2365_1053, LMOf2365_1054, tkt-2 (LMOf2365_1323), tkt-3 (LMOf2365_2640).
D-Glyceraldehyde 3-phosphate + Sedoheptulose 7-phosphate <=> D-Xylulose 5-phosphate + D-Ribose 5-phosphate. Sedoheptulose 7-phosphate + D-Glyceraldehyde 3-phosphate <=> D-Ribose 5-phosphate + D-Xylulose 5-phosphate (R01641, EC 2.2.1.1). Catalysed by transketolase: tkt-1, LMOf2365_1053, LMOf2365_1054, tkt-2, tkt-3.
D-Ribose 5-phosphate <=> 5-Phospho-alpha-D-ribose 1-diphosphate. ATP + D-Ribose 5-phosphate <=> AMP + 5-Phospho-alpha-D-ribose 1-diphosphate (R01049, EC 2.7.6.1). Catalysed by ribose-phosphate pyrophosphokinase: prs-1 (LMOf2365_0210), prs-2 (LMOf2365_0538).
D-Ribose 5-phosphate <=> D-Ribulose 5-phosphate (R01056, EC 5.3.1.6). Catalysed by ribose 5-phosphate isomerase A: rpiA (LMOf2365_0996); ribose 5-phosphate isomerase B: rpiB-1 (LMOf2365_0365), rpiB-2 (LMOf2365_0527), rpiB-3 (LMOf2365_2642), rpiB-4 (LMOf2365_2654).
D-Glyceraldehyde 3-phosphate + Sedoheptulose 7-phosphate <=> D-Erythrose 4-phosphate + D-Fructose 6-phosphate. Sedoheptulose 7-phosphate + D-Glyceraldehyde 3-phosphate <=> D-Erythrose 4-phosphate + D-Fructose 6-phosphate (R08575, EC 2.2.1.2). Catalysed by transaldolase: LMOf2365_0363, LMOf2365_2730.
D-Fructose 6-phosphate <=> D-Fructose 1,6-bisphosphate. D-Fructose 1,6-bisphosphate + H2O <=> D-Fructose 6-phosphate + Orthophosphate (R00762, EC 3.1.3.11). Catalysed by fructose-1,6-bisphosphatase III: LMOf2365_0847.
2-Oxoadipate <=> Glutaryl-CoA. 2-Oxoadipate + CoA + NAD+ <=> Glutaryl-CoA + CO2 + NADH + H+ (R01933, EC 1.2.1.-). Catalysed by dihydrolipoyl dehydrogenase: LMOf2365_1076, LMOf2365_1388.
Indole <=> L-Tryptophan. L-Serine + Indole <=> L-Tryptophan + H2O (R00674, EC 4.2.1.20). Catalysed by tryptophan synthase alpha chain: trpA; tryptophan synthase beta chain: trpB.
2,3,4,5-Tetrahydrodipicolinate <=> N-Acetyl-L-2-amino-6-oxopimelate. 2,3,4,5-Tetrahydrodipicolinate + Acetyl-CoA + H2O <=> N-Acetyl-L-2-amino-6-oxopimelate + CoA (R04364, EC 2.3.1.89). Catalysed by tetrahydrodipicolinate N-acetyltransferase: LMOf2365_1032.
L-Arginine <=> L-Citrulline. L-Arginine + H2O <=> L-Citrulline + Ammonia (R00552, EC 3.5.3.6). Catalysed by arginine deiminase: arcA (LMOf2365_0052).
Agmatine <=> N-Carbamoylputrescine. Agmatine + H2O <=> N-Carbamoylputrescine + Ammonia (R01416, EC 3.5.3.12). Catalysed by agmatine deiminase: LMOf2365_0047, LMOf2365_0049.
Prephenate <=> 3-(4-Hydroxyphenyl)pyruvate. Prephenate + NAD+ <=> 3-(4-Hydroxyphenyl)pyruvate + CO2 + NADH + H+ (R01728, EC 1.3.1.12). Catalysed by prephenate dehydrogenase: tyrA (LMOf2365_1953).
Isocitrate <=> Oxalosuccinate. Isocitrate + NADP+ <=> Oxalosuccinate + NADPH + H+ (R01899, EC 1.1.1.42). Catalysed by isocitrate dehydrogenase: icd (LMOf2365_1588).
Oxalosuccinate <=> 2-Oxoglutarate. Oxalosuccinate <=> 2-Oxoglutarate + CO2 (R00268, EC 1.1.1.42). Catalysed by isocitrate dehydrogenase: icd.
(S)-Malate <=> Fumarate. (S)-Malate <=> Fumarate + H2O (R01082, EC 4.2.1.2). Catalysed by fumarate hydratase, class II: fumC (LMOf2365_2258).
D-Glucose 1-phosphate <=> alpha-D-Glucose 6-phosphate (R00959, EC 5.4.2.2). Catalysed by phosphoglucomutase: LMOf2365_2448.
alpha-D-Glucose 6-phosphate <=> beta-D-Glucose 6-phosphate (R02739, EC 5.3.1.9). Catalysed by glucose-6-phosphate isomerase: pgi (LMOf2365_2338).
beta-D-Glucose 6-phosphate <=> D-Glucono-1,5-lactone 6-phosphate. beta-D-Glucose 6-phosphate + NADP+ <=> D-Glucono-1,5-lactone 6-phosphate + NADPH + H+ (R02736, EC 1.1.1.363, 1.1.1.49). Catalysed by glucose-6-phosphate 1-dehydrogenase: zwf (LMOf2365_2002).
D-Glucono-1,5-lactone 6-phosphate <=> 6-Phospho-D-gluconate. D-Glucono-1,5-lactone 6-phosphate + H2O <=> 6-Phospho-D-gluconate (R02035, EC 3.1.1.31). Catalysed by 6-phosphogluconolactonase: LMOf2365_0587.
6-Phospho-D-gluconate <=> D-Ribulose 5-phosphate. 6-Phospho-D-gluconate + NADP+ <=> D-Ribulose 5-phosphate + CO2 + NADPH + H+ (R01528, EC 1.1.1.44). Catalysed by 6-phosphogluconate dehydrogenase: gnd (LMOf2365_1395).
6-Phospho-D-gluconate <=> D-Ribulose 5-phosphate. 6-Phospho-D-gluconate + NAD+ <=> D-Ribulose 5-phosphate + CO2 + NADH + H+ (R10221, EC 1.1.1.343). Catalysed by 6-phosphogluconate dehydrogenase: gnd.
beta-D-Glucose 6-phosphate <=> D-Glucono-1,5-lactone 6-phosphate. beta-D-Glucose 6-phosphate + NAD+ <=> D-Glucono-1,5-lactone 6-phosphate + NADH + H+ (R10907, EC 1.1.1.363). Catalysed by glucose-6-phosphate 1-dehydrogenase: zwf.
alpha-D-Glucose 6-phosphate <=> beta-D-Fructose 6-phosphate (R02740, EC 5.3.1.9). Catalysed by glucose-6-phosphate isomerase: pgi.
alpha-D-Glucose 6-phosphate <=> D-Fructose 6-phosphate (R13199, EC 5.3.1.9). Catalysed by glucose-6-phosphate isomerase: pgi.
D-Glucose 1-phosphate <=> D-Glucose 6-phosphate (R08639, EC 5.4.2.2). Catalysed by phosphoglucomutase: LMOf2365_2448.
D-Glucose 6-phosphate <=> D-Glucose. ATP + D-Glucose <=> ADP + D-Glucose 6-phosphate (R00299, EC 2.7.1.2). Catalysed by glucokinase: glcK (LMOf2365_1356).
D-Gluconic acid <=> 6-Phospho-D-gluconate. ATP + D-Gluconic acid <=> ADP + 6-Phospho-D-gluconate (R01737, EC 2.7.1.12). Catalysed by gluconokinase: LMOf2365_2692.
D-Glucose 6-phosphate <=> D-Fructose 6-phosphate (R00771, EC 5.3.1.9). Catalysed by glucose-6-phosphate isomerase: pgi.
1D-myo-Inositol 3-phosphate <=> myo-Inositol. 1D-myo-Inositol 3-phosphate + H2O <=> myo-Inositol + Orthophosphate (R01187, EC 3.1.3.25). Catalysed by myo-inositol-1(or 4)-monophosphatase: LMOf2365_1083.
Starch <=> Maltose + Dextrin. Starch <=> Dextrin + Maltose (R02112, EC 3.2.1.133). Catalysed by cyclomaltodextrinase / maltogenic alpha-amylase / neopullulanase: nplT (LMOf2365_2160).
Maltodextrin <=> Maltose. Maltodextrin + H2O <=> Maltose (R11262, EC 3.2.1.133). Catalysed by cyclomaltodextrinase / maltogenic alpha-amylase / neopullulanase: nplT.
L-Homoserine <=> O-Succinyl-L-homoserine. Succinyl-CoA + L-Homoserine <=> CoA + O-Succinyl-L-homoserine (R01777, EC 2.3.1.46). Catalysed by homoserine O-acetyltransferase/O-succinyltransferase: metX (LMOf2365_0623).
O-Succinyl-L-homoserine <=> Succinate + L-Cystathionine. O-Succinyl-L-homoserine + L-Cysteine <=> L-Cystathionine + Succinate (R03260, EC 2.5.1.48). Catalysed by cystathionine gamma-synthase: LMOf2365_1704.
L-Threonine <=> 2-Oxobutanoate. L-Threonine <=> 2-Oxobutanoate + Ammonia (R00996, EC 4.3.1.19). Catalysed by threonine dehydratase: ilvA.
Fe-coproporphyrin III <=> Coproporphyrin III. Fe-coproporphyrin III + 2 H+ <=> Coproporphyrin III + Fe2+ (R11329, EC 4.99.1.9). Catalysed by protoporphyrin/coproporphyrin ferrochelatase: hemH.
Aminofructose 6-phosphate <=> Iminoerythrose 4-phosphate. Aminofructose 6-phosphate + D-Ribose 5-phosphate <=> Iminoerythrose 4-phosphate + Sedoheptulose 7-phosphate (R06590, EC 2.2.1.1). Catalysed by transketolase: tkt-1, LMOf2365_1053, LMOf2365_1054, tkt-2, tkt-3.
AMP <=> ADP. ATP + AMP <=> 2 ADP (R00127, EC 2.7.4.3). Catalysed by adenylate kinase: LMOf2365_2584.
IMP <=> 1-(5'-Phosphoribosyl)-5-formamido-4-imidazolecarboxamide. IMP + H2O <=> 1-(5'-Phosphoribosyl)-5-formamido-4-imidazolecarboxamide (R01127, EC 3.5.4.10). Catalysed by phosphoribosylaminoimidazolecarboxamide formyltransferase / IMP cyclohydrolase: purH (LMOf2365_1790).
IMP <=> Xanthosine 5'-phosphate. IMP + NAD+ + H2O <=> Xanthosine 5'-phosphate + NADH + H+ (R01130, EC 1.1.1.205). Catalysed by IMP dehydrogenase: LMOf2365_0150, guaB (LMOf2365_2746).
Xanthosine 5'-phosphate <=> Xanthine. Xanthosine 5'-phosphate + Diphosphate <=> Xanthine + 5-Phospho-alpha-D-ribose 1-diphosphate (R02142, EC 2.4.2.22, 2.4.2.8). Catalysed by xanthine phosphoribosyltransferase: xpt (LMOf2365_1914); bifunctional protein TilS/HprT: LMOf2365_0230.
Xanthosine 5'-phosphate <=> Xanthosine. Xanthosine 5'-phosphate + H2O <=> Xanthosine + Orthophosphate (R02719, EC 3.1.3.5). Catalysed by 5'-nucleotidase: LMOf2365_0148.
Xanthosine <=> Xanthine. Xanthosine + Orthophosphate <=> Xanthine + alpha-D-Ribose 1-phosphate (R02297, EC 2.4.2.1). Catalysed by purine-nucleoside phosphorylase: LMOf2365_1983; purine-nucleoside phosphorylase: deoD (LMOf2365_1884).
L-Asparagine <=> L-Aspartate. L-Asparagine + H2O <=> L-Aspartate + Ammonia (R00485, EC 3.5.1.1). Catalysed by L-asparaginase: ansA (LMOf2365_1969).
L-Asparagine <=> L-Aspartate. ATP + L-Aspartate + L-Glutamine + H2O <=> AMP + Diphosphate + L-Asparagine + L-Glutamate (R00578, EC 6.3.5.4). Catalysed by asparagine synthase (glutamine-hydrolysing): asnB (LMOf2365_1687).
(S)-Lactate <=> Pyruvate. (S)-Lactate + NAD+ <=> Pyruvate + NADH + H+ (R00703, EC 1.1.1.27). Catalysed by L-lactate dehydrogenase: ldh-1 (LMOf2365_0221), ldh-2 (LMOf2365_1553), LMOf2365_1691.
Ethanol <=> Acetaldehyde. Ethanol + NAD+ <=> Acetaldehyde + NADH + H+ (R00754, EC 1.1.1.1). Catalysed by acetaldehyde dehydrogenase / alcohol dehydrogenase: adhE (LMOf2365_1656).
5-Phosphoribosylamine <=> 5-Phospho-alpha-D-ribose 1-diphosphate. 5-Phosphoribosylamine + Diphosphate + L-Glutamate <=> L-Glutamine + 5-Phospho-alpha-D-ribose 1-diphosphate + H2O (R01072, EC 2.4.2.14). Catalysed by amidophosphoribosyltransferase: purF (LMOf2365_1793).
L-Leucine <=> 4-Methyl-2-oxopentanoate. L-Leucine + 2-Oxoglutarate <=> 4-Methyl-2-oxopentanoate + L-Glutamate (R01090, EC 2.6.1.42). Catalysed by branched-chain amino acid aminotransferase: ilvE.
alpha-D-Glucose <=> beta-D-Glucose (R01602, EC 5.1.3.3). Catalysed by aldose 1-epimerase: mro (LMOf2365_2449).
beta-D-Glucose <=> beta-D-Glucose 6-phosphate. ATP + beta-D-Glucose <=> ADP + beta-D-Glucose 6-phosphate (R01600, EC 2.7.1.2). Catalysed by glucokinase: glcK.
Apo-[acyl-carrier protein] <=> Acyl-carrier protein. CoA + Apo-[acyl-carrier protein] <=> Adenosine 3',5'-bisphosphate + Acyl-carrier protein (R01625, EC 2.7.8.7). Catalysed by holo-[acyl-carrier protein] synthase: acpS (LMOf2365_0904).
alpha-D-Glucose <=> alpha-D-Glucose 6-phosphate. ATP + alpha-D-Glucose <=> ADP + alpha-D-Glucose 6-phosphate (R01786, EC 2.7.1.2). Catalysed by glucokinase: glcK.
N-Acetylornithine <=> N-Acetyl-L-glutamate 5-semialdehyde. N-Acetylornithine + 2-Oxoglutarate <=> N-Acetyl-L-glutamate 5-semialdehyde + L-Glutamate (R02283, EC 2.6.1.11). Catalysed by acetylornithine/N-succinyldiaminopimelate aminotransferase: argD (LMOf2365_1610).
Prunasin <=> Mandelonitrile. Prunasin + H2O <=> Mandelonitrile + D-Glucose (R02558, EC 3.2.1.21). Catalysed by beta-glucosidase: bglX-1, bglX-2; beta-glucosidase: LMOf2365_0388.
N6-Acetyl-LL-2,6-diaminoheptanedioate <=> LL-2,6-Diaminoheptanedioate. N6-Acetyl-LL-2,6-diaminoheptanedioate + H2O <=> Acetate + LL-2,6-Diaminoheptanedioate (R02733, EC 3.5.1.47). Catalysed by N-acetyldiaminopimelate deacetylase: LMOf2365_1033.
Prunasin <=> Amygdalin. Prunasin + D-Glucose <=> Amygdalin + H2O (R02985, EC 3.2.1.21). Catalysed by beta-glucosidase: bglX-1, bglX-2; beta-glucosidase: LMOf2365_0388.
Links (S)-2-Methylbutanoyl-CoA and CoA. (S)-2-Methylbutanoyl-CoA + Enzyme N6-(dihydrolipoyl)lysine <=> CoA + [Dihydrolipoyllysine-residue (2-methylpropanoyl)transferase] S-(2-methylbutanoyl)dihydrolipoyllysine (R03174, EC 2.3.1.168). Catalysed by 2-oxoisovalerate dehydrogenase E2 component (dihydrolipoyl transacylase): LMOf2365_1391.
5-Phosphoribosylamine <=> 5'-Phosphoribosylglycinamide. ATP + 5-Phosphoribosylamine + Glycine <=> ADP + Orthophosphate + 5'-Phosphoribosylglycinamide (R04144, EC 6.3.4.13). Catalysed by phosphoribosylamine---glycine ligase: purD (LMOf2365_1789).
5'-Phosphoribosylglycinamide <=> 5'-Phosphoribosyl-N-formylglycinamide. 10-Formyltetrahydrofolate + 5'-Phosphoribosylglycinamide <=> Tetrahydrofolate + 5'-Phosphoribosyl-N-formylglycinamide (R04325, EC 2.1.2.2). Catalysed by phosphoribosylglycinamide formyltransferase 1: purN (LMOf2365_1791).
5'-Phosphoribosyl-N-formylglycinamide <=> 2-(Formamido)-N1-(5'-phosphoribosyl)acetamidine. ATP + 5'-Phosphoribosyl-N-formylglycinamide + L-Glutamine + H2O <=> ADP + Orthophosphate + 2-(Formamido)-N1-(5'-phosphoribosyl)acetamidine + L-Glutamate (R04463, EC 6.3.5.3). Catalysed by phosphoribosylformylglycinamidine synthase subunit PurS: purS (LMOf2365_1796); phosphoribosylformylglycinamidine synthase subunit PurQ / glutaminase: purQ; phosphoribosylformylglycinamidine synthase subunit PurL: purL (LMOf2365_1794).
2-(Formamido)-N1-(5'-phosphoribosyl)acetamidine <=> Aminoimidazole ribotide. ATP + 2-(Formamido)-N1-(5'-phosphoribosyl)acetamidine <=> ADP + Orthophosphate + Aminoimidazole ribotide (R04208, EC 6.3.3.1). Catalysed by phosphoribosylformylglycinamidine cyclo-ligase: purM (LMOf2365_1792).
Aminoimidazole ribotide <=> 5-Carboxyamino-1-(5-phospho-D-ribosyl)imidazole. ATP + Aminoimidazole ribotide + HCO3- <=> ADP + Orthophosphate + 5-Carboxyamino-1-(5-phospho-D-ribosyl)imidazole (R07404, EC 6.3.4.18). Catalysed by 5-(carboxyamino)imidazole ribonucleotide synthase: purK (LMOf2365_1799).
5-Carboxyamino-1-(5-phospho-D-ribosyl)imidazole <=> 1-(5-Phospho-D-ribosyl)-5-amino-4-imidazolecarboxylate (R07405, EC 5.4.99.18). Catalysed by 5-(carboxyamino)imidazole ribonucleotide mutase: purE (LMOf2365_1800).
1-(5-Phospho-D-ribosyl)-5-amino-4-imidazolecarboxylate <=> 1-(5'-Phosphoribosyl)-5-amino-4-(N-succinocarboxamide)-imidazole. ATP + 1-(5-Phospho-D-ribosyl)-5-amino-4-imidazolecarboxylate + L-Aspartate <=> ADP + Orthophosphate + 1-(5'-Phosphoribosyl)-5-amino-4-(N-succinocarboxamide)-imidazole (R04591, EC 6.3.2.6). Catalysed by phosphoribosylaminoimidazole-succinocarboxamide synthase: purC (LMOf2365_1797).
1-(5'-Phosphoribosyl)-5-amino-4-(N-succinocarboxamide)-imidazole <=> 1-(5'-Phosphoribosyl)-5-amino-4-imidazolecarboxamide. 1-(5'-Phosphoribosyl)-5-amino-4-(N-succinocarboxamide)-imidazole <=> Fumarate + 1-(5'-Phosphoribosyl)-5-amino-4-imidazolecarboxamide (R04559, EC 4.3.2.2). Catalysed by adenylosuccinate lyase: purB (LMOf2365_1798).
1-(5'-Phosphoribosyl)-5-amino-4-imidazolecarboxamide <=> 1-(5'-Phosphoribosyl)-5-formamido-4-imidazolecarboxamide. 10-Formyltetrahydrofolate + 1-(5'-Phosphoribosyl)-5-amino-4-imidazolecarboxamide <=> Tetrahydrofolate + 1-(5'-Phosphoribosyl)-5-formamido-4-imidazolecarboxamide (R04560, EC 2.1.2.3). Catalysed by phosphoribosylaminoimidazolecarboxamide formyltransferase / IMP cyclohydrolase: purH.
N6-Acetyl-LL-2,6-diaminoheptanedioate <=> N-Acetyl-L-2-amino-6-oxopimelate. N6-Acetyl-LL-2,6-diaminoheptanedioate + 2-Oxoglutarate <=> N-Acetyl-L-2-amino-6-oxopimelate + L-Glutamate (R04467, EC 2.6.1.-). Catalysed by aminotransferase: LMOf2365_1027.
2-Octaprenyl-6-methoxy-1,4-benzoquinone <=> 2-Octaprenyl-3-methyl-6-methoxy-1,4-benzoquinone. 2-Octaprenyl-6-methoxy-1,4-benzoquinone + S-Adenosyl-L-methionine <=> 2-Octaprenyl-3-methyl-6-methoxy-1,4-benzoquinone + S-Adenosyl-L-homocysteine (R04990). Catalysed by demethylmenaquinone methyltransferase / 2-methoxy-6-polyprenyl-1,4-benzoquinol methylase: menG.
Links Sinigrin and Sinigrin-6-phosphate. Sinigrin + Protein N(pi)-phospho-L-histidine <=> Sinigrin-6-phosphate + Protein histidine (R13791, EC 2.7.1.-). Catalysed by beta-glucoside PTS system EIICBA component: LMOf2365_0030, LMOf2365_1056, LMOf2365_2762.
UDP-glucose <=> D-Glucose 1-phosphate. UTP + D-Glucose 1-phosphate <=> Diphosphate + UDP-glucose (R00289, EC 2.7.7.9). Catalysed by UTP--glucose-1-phosphate uridylyltransferase: galU (LMOf2365_1099).
D-Fructose <=> D-Fructose 6-phosphate. ATP + D-Fructose <=> ADP + D-Fructose 6-phosphate (R00760, EC 2.7.1.4). Catalysed by fructokinase: scrK (LMOf2365_0829).
Sucrose <=> D-Fructose. Sucrose + H2O <=> D-Fructose + D-Glucose (R00801, EC 3.2.1.20). Catalysed by alpha-glucosidase: LMOf2365_0194.
(S)-3-Methyl-2-oxopentanoic acid + Enzyme N6-(lipoyl)lysine <=> [Dihydrolipoyllysine-residue (2-methylpropanoyl)transferase] S-(2-methylbutanoyl)dihydrolipoyllysine + CO2 (R04225, EC 1.2.4.4). Catalysed by 2-oxoisovalerate dehydrogenase E1 component subunit alpha: LMOf2365_1389; 2-oxoisovalerate dehydrogenase E1 component subunit beta: LMOf2365_1390.
Enzyme N6-(dihydrolipoyl)lysine + NAD+ <=> Enzyme N6-(lipoyl)lysine + NADH + H+ (R07618, EC 1.8.1.4). Catalysed by dihydrolipoyl dehydrogenase: LMOf2365_1076, LMOf2365_1388.
Sinigrin-6-phosphate + H2O <=> Allyl isothiocyanate + Sulfate + D-Glucose 6-phosphate (R13792, EC 3.2.1.86). Catalysed by 6-phospho-beta-glucosidase: LMOf2365_0021, LMOf2365_0277, LMOf2365_0291, bglH-1 (LMOf2365_0337), LMOf2365_0603, bglH-2 (LMOf2365_0939), LMOf2365_2751, bglA (LMOf2365_2761).

[Other genes on the map]
ppdK (LMOf2365_1896): pyruvate, phosphate dikinase [K01006; EC 2.7.9.1]
plsX (LMOf2365_1837): fatty acid/phospholipid synthesis protein PlsX [K03621; EC 2.3.1.274]

[Modules complete in this genome]
Valine/isoleucine biosynthesis, pyruvate => valine / 2-oxobutanoate => isoleucine (M00019)
Cysteine biosynthesis, serine => cysteine (M00021)
Shikimate pathway, phosphoenolpyruvate + erythrose-4P => chorismate (M00022)
Tryptophan biosynthesis, chorismate => tryptophan (M00023)
C10-C20 isoprenoid biosynthesis, bacteria (M00364)
Histidine biosynthesis, PRPP => histidine (M00026)
Menaquinone biosynthesis, chorismate (+ polyprenyl-PP) => menaquinol (M00116)
Pantothenate biosynthesis, valine/L-aspartate => pantothenate (M00119)
Threonine biosynthesis, aspartate => homoserine => threonine (M00018)
C5 isoprenoid biosynthesis, non-mevalonate pathway (M00096)
Leucine biosynthesis, 2-oxoisovalerate => 2-oxoisocaproate (M00432)
